A KEGG organism pathway
Organism: Mycoplasmoides pneumoniae 309 (Prokaryotes > Bacteria > Mycoplasmatota > Mycoplasmoides)
Genes are placed on KEGG's reference pathway by orthology. The organism may not use every step.

## Reactions
  Adenylyl-[sulfur-carrier protein] => Thiocarboxy-[sulfur-carrier protein]. [Enzyme]-S-sulfanylcysteine + Adenylyl-[sulfur-carrier protein] + Reduced acceptor <=> AMP + Thiocarboxy-[sulfur-carrier protein] + [Enzyme]-cysteine + Acceptor (R07461, EC 2.8.1.4). Catalysed by tRNA uracil 4-sulfurtransferase: thiI (MPNA5500).
  Thiamin monophosphate => Thiamine. Thiamin monophosphate + H2O <=> Thiamine + Orthophosphate (R02135, EC 3.1.3.100). Catalysed by ribosome biogenesis GTPase / thiamine phosphate phosphatase: rsgA (MPNA2490).
  Thiamin diphosphate => Thiamin monophosphate. Thiamin diphosphate + H2O <=> Thiamin monophosphate + Orthophosphate (R00615, EC 3.6.1.-). Catalysed by ribosome biogenesis GTPase / thiamine phosphate phosphatase: rsgA.
  Thiamin diphosphate => Thiamin triphosphate. Thiamin diphosphate + ADP <=> Thiamin triphosphate + AMP (R11319, EC 2.7.4.3). Catalysed by adenylate kinase: adk (MPNA1850).

This pathway is Thiamine metabolism - Mycoplasmoides pneumoniae 309.
KEGG pathway mpm00730
Class: Metabolism > Metabolism of cofactors and vitamins
